A KEGG organism pathway
Organism: Xanthomonas sp. CFBP 8443 (Prokaryotes > Bacteria > other Gammaproteobacteria > Xanthomonas)
Genes are placed on KEGG's reference pathway by orthology. The organism may not use every step.
Only part of this genome's gene assignments is listed here.

Genes
rpoA (NUG20_05550): DNA-directed RNA polymerase subunit alpha [K03040; EC 2.7.7.6]
rpoB (NUG20_05395): DNA-directed RNA polymerase subunit beta [K03043; EC 2.7.7.6]
rpoC (NUG20_05400): DNA-directed RNA polymerase subunit beta' [K03046; EC 2.7.7.6]
rpoZ (NUG20_16865): DNA-directed RNA polymerase subunit omega [K03060; EC 2.7.7.6]

Name of this pathway: RNA polymerase - Xanthomonas sp. CFBP 8443
KEGG pathway xaf03020
Class: Genetic Information Processing > Transcription
